Selenocompound metabolism - Corynebacterium glutamicum MB001
KEGG pathway cgm00450
Organism: Corynebacterium glutamicum MB001 (Prokaryotes > Bacteria > Actinomycetota > Corynebacterium)
Projected from a reference pathway through KEGG orthologs, so not all of it need apply to this organism.
Class: Metabolism > Metabolism of other amino acids

Reactions
* L-Selenocysteine => L-Alanine + Hydrogen selenide. L-Selenocysteine + Reduced acceptor <=> Hydrogen selenide + L-Alanine + Acceptor (R03599, EC 4.4.1.16). Catalysed by cysteine desulfurase / selenocysteine lyase: sufS (cgp_1761).
* Selenate => Adenylyl selenate. ATP + Selenate <=> Diphosphate + Adenylyl selenate (R04929, EC 2.7.7.4). Catalysed by sulfate adenylyltransferase subunit 1: cysN (cgp_3114); sulfate adenylyltransferase subunit 2: cysD (cgp_3115).
* L-Selenocysteine => L-Selenocystathionine. O-Phosphorylhomoserine + L-Selenocysteine <=> L-Selenocystathionine + Orthophosphate (R04944, EC 2.5.1.48). Catalysed by cystathionine gamma-synthase: metB (cgp_2687), cgp_3086.
* L-Selenocystathionine => Selenohomocysteine. L-Selenocystathionine + H2O <=> Selenohomocysteine + Ammonia + Pyruvate (R04941, EC 4.4.1.13). Catalysed by cysteine-S-conjugate beta-lyase: aecD (cgp_2536).
* Selenohomocysteine => L-Selenomethionine. Selenohomocysteine + 5-Methyltetrahydropteroyltri-L-glutamate <=> L-Selenomethionine + Tetrahydropteroyltri-L-glutamate (R09365, EC 2.1.1.13, 2.1.1.14). Catalysed by 5-methyltetrahydrofolate--homocysteine methyltransferase: metH (cgp_1701); 5-methyltetrahydropteroyltriglutamate--homocysteine methyltransferase: metE (cgp_1290), cgp_2337.
* L-Selenomethionine => Selenomethionyl-tRNA(Met). ATP + L-Selenomethionine + tRNA(Met) <=> AMP + Diphosphate + Selenomethionyl-tRNA(Met) (R04773, EC 6.1.1.10). Catalysed by methionyl-tRNA synthetase: metS (cgp_1017).
* L-Selenocysteine => L-Selenocystathionine. O-Succinyl-L-homoserine + L-Selenocysteine <=> L-Selenocystathionine + Succinate (R04946, EC 2.5.1.48). Catalysed by cystathionine gamma-synthase: metB, cgp_3086.
* Selenite => Hydrogen selenide. Hydrogen selenide + 3 NADP+ + 3 H2O <=> Selenite + 3 NADPH + 5 H+ (R03596, EC 1.8.1.9). Catalysed by thioredoxin reductase (NADPH): cgp_0795, trxB (cgp_3422).
* Methylselenic acid => Methaneselenol. 2 NADPH + 2 H+ + Methylselenic acid <=> 2 NADP+ + 2 H2O + Methaneselenol (R09372, EC 1.8.1.9). Catalysed by thioredoxin reductase (NADPH): cgp_0795, trxB.
